One subsystem of NT5045 (franciscozorrilla/melanie_screen_GEMs), a genome-scale metabolic model of an organism or community that the file does not name: 48 reactions and 19 genes.
The model file names no subsystems; reactions are grouped by the subsystem or pathway that their identifiers have in BiGG, VMH, KEGG or MetaCyc, so a group may be only a fragment of its pathway.

reaction | equation | compartment | EC | gene rule | PMID
Chloride transport out via proton antiport (2:1) (periplasm) | H+ [cytosol] + 2 Chloride [periplasm] → 2 Chloride [cytosol] + H+ [periplasm] | several | - | NZ_NNSR01000039_1_30 | -
Cuprous Oxidase (Cu+1) | 4 Cu+ + 4 H+ + O2 → 4 Cu2+ + 2 H2O | periplasm | 1.16.3 | - | -
Copper transport in via permease (no H+) | Cu2+ [periplasm] → Cu2+ [cytosol] | several | - | NZ_NNSR01000069_1_23 | -
Copper (Cu+2) ABC transporter (periplasm) | ATP [cytosol] + Cu2+ [cytosol] + H2O [cytosol] → ADP [cytosol] + H+ [cytosol] + Phosphate [cytosol] + Cu2+ [periplasm] | several | 3.6.3.4 | - | -
Enterochelin Esterase | Enterochelin + 3 H2O → 3 2,3-dihydroxybenzoylserine + 3 H+ | cytosol | 3.1.1 | - | -
Glycosyl transferase | Enterochelin + UDPglucose → H+ + UDP + Enterobactin monoglycosylated | cytosol | - | - | -
Glycosyl transferase | UDPglucose + Enterobactin monoglycosylated → H+ + UDP + Salmochelin-S4 | cytosol | - | - | -
Enterobactin hydrolase | Enterochelin + H2O → 2-3-dihydroxybenzoylserine trimer | cytosol | - | - | -
23DHBS polymer hydrolase | H2O + 2-3-dihydroxybenzoylserine trimer → 2,3-dihydroxybenzoylserine + 2-3-dihydroxybenzoylserine dimer | cytosol | - | - | -
23DHBS polymer hydrolase | H2O + 2-3-dihydroxybenzoylserine dimer → 2 2,3-dihydroxybenzoylserine | cytosol | - | - | -
FMNH2-dependent monooxygenase (methanesulfonate) | Reduced FMN + Methanesulfonate + O2 → Formaldehyde + FMN + H+ + H2O + Sulfite | cytosol | 1.14.14.5 | - | -
Iron transport from ferric-dicitrate via ABC system (periplasm) | ATP [cytosol] + H2O [cytosol] + Fe(III)dicitrate [periplasm] → ADP [cytosol] + 2 Citrate [cytosol] + Fe3+ [cytosol] + H+ [cytosol] + Phosphate [cytosol] | several | - | NZ_NNSR01000046_1_50 | -
Fe-enterobactin transport via ABC system (periplasm) | ATP [cytosol] + H2O [cytosol] + Fe-enterobactin [periplasm] → ADP [cytosol] + Fe-enterobactin [cytosol] + H+ [cytosol] + Phosphate [cytosol] | several | 3.6.3.34 | - | -
Enterochelin Esterase (Fe containing) | Fe-enterobactin + 3 H2O → 3 2,3-dihydroxybenzoylserine + Fe3+ + 3 H+ | cytosol | - | - | -
Enterochelin transport (secretion periplasm) | Enterochelin [periplasm] + H+ [periplasm] → H+ [cytosol] + Enterochelin [extracellular space] | several | - | - | -
Mercury (Hg+2) transport out via proton antiport (periplasm) | Hg2+ [cytosol] + H+ [periplasm] → H+ [cytosol] + Hg2+ [periplasm] | several | - | NZ_NNSR01000013_1_35 | -
Potassium transport in via proton symport (periplasm) | H+ [periplasm] + Potassium [periplasm] → H+ [cytosol] + Potassium [cytosol] | several | - | NZ_NNSR01000028_1_76 or NZ_NNSR01000073_1_164 | -
Magnesium (Mg+2) transport in/out via proton antiport (periplasm) | 2 H+ [cytosol] + Magnesium [periplasm] ⇌ Magnesium [cytosol] + 2 H+ [periplasm] | several | - | - | -
Magnesium (Mg+2) ABC transporter (ubtake, periplasm) | ATP [cytosol] + H2O [cytosol] + Magnesium [periplasm] → ADP [cytosol] + H+ [cytosol] + Magnesium [cytosol] + Phosphate [cytosol] | several | 3.6.3.2 | NZ_NNSR01000049_1_8 or NZ_NNSR01000072_1_28 | -
Molybdate transport via ABC system (periplasm) | ATP [cytosol] + H2O [cytosol] + Molybdate [periplasm] → ADP [cytosol] + H+ [cytosol] + Molybdate [cytosol] + Phosphate [cytosol] | several | 3.6.3.29 | NZ_NNSR01000069_1_91 or (NZ_NNSR01000066_1_9 and NZ_NNSR01000069_1_91) or (NZ_NNSR01000069_1_89 and NZ_NNSR01000069_1_91) or (NZ_NNSR01000069_1_91 and NZ_NNSR01000069_1_92) or (NZ_NNSR01000066_1_9 and NZ_NNSR01000069_1_91 and NZ_NNSR01000069_1_92) or (NZ_NNSR01000069_1_89 and NZ_NNSR01000069_1_90 and NZ_NNSR01000069_1_91 and NZ_NNSR01000069_1_92) | -
Nitrious oxide transport (diffusion) | Nitrous oxide [periplasm] ⇌ Nitrous oxide [cytosol] | several | - | none (spontaneous) | -
Ammonia reversible transport (periplasm) | Ammonium [periplasm] ⇌ Ammonium [cytosol] | several | - | none (spontaneous) | -
NO transport (diffusion) | Nitric oxide [periplasm] ⇌ Nitric oxide [cytosol] | several | - | none (spontaneous) | -
O2 transport via diffusion (periplasm) | O2 [periplasm] ⇌ O2 [cytosol] | several | - | none (spontaneous) | -
Phosphate reversible transport via symport (periplasm) | H+ [periplasm] + Phosphate [periplasm] ⇌ H+ [cytosol] + Phosphate [cytosol] | several | - | - | -
Phosphate transport via ABC system (uptake, periplasm) | ATP [cytosol] + H2O [cytosol] + Phosphate [periplasm] → ADP [cytosol] + H+ [cytosol] + 2 Phosphate [cytosol] | several | 3.6.3.27 | - | -
Salmochelin S4 transport secretion periplasm | H+ [periplasm] + Salmochelin-S4 [periplasm] → H+ [cytosol] + Salmochelin-S4 [extracellular space] | several | - | - | -
Sulfate transport via ABC system (periplasm) | ATP [cytosol] + H2O [cytosol] + Sulfate [periplasm] → ADP [cytosol] + H+ [cytosol] + Phosphate [cytosol] + Sulfate [cytosol] | several | 3.6.3.25 | NZ_NNSR01000069_1_89 or NZ_NNSR01000069_1_91 or (NZ_NNSR01000066_1_9 and NZ_NNSR01000069_1_91) or (NZ_NNSR01000069_1_89 and NZ_NNSR01000069_1_91) or (NZ_NNSR01000069_1_91 and NZ_NNSR01000069_1_92) or (NZ_NNSR01000066_1_9 and NZ_NNSR01000069_1_91 and NZ_NNSR01000069_1_92) or (NZ_NNSR01000069_1_89 and NZ_NNSR01000069_1_90 and NZ_NNSR01000069_1_91) or (NZ_NNSR01000069_1_89 and NZ_NNSR01000069_1_90 and NZ_NNSR01000069_1_91 and NZ_NNSR01000069_1_92) | -
Thiosulfate transport via ABC system (periplasm) | ATP [cytosol] + H2O [cytosol] + Thiosulfate [periplasm] → ADP [cytosol] + H+ [cytosol] + Phosphate [cytosol] + Thiosulfate [cytosol] | several | 3.6.3.25 | NZ_NNSR01000069_1_91 or (NZ_NNSR01000066_1_9 and NZ_NNSR01000069_1_91) or (NZ_NNSR01000069_1_89 and NZ_NNSR01000069_1_91) or (NZ_NNSR01000069_1_91 and NZ_NNSR01000069_1_92) or (NZ_NNSR01000066_1_9 and NZ_NNSR01000069_1_91 and NZ_NNSR01000069_1_92) or (NZ_NNSR01000069_1_89 and NZ_NNSR01000069_1_90 and NZ_NNSR01000069_1_91) or (NZ_NNSR01000069_1_89 and NZ_NNSR01000069_1_90 and NZ_NNSR01000069_1_91 and NZ_NNSR01000069_1_92) | -
Cadmium (Cd+2) transport out via proton antiport (periplasm) | Cadmium [cytosol] + H+ [periplasm] → H+ [cytosol] + Cadmium [periplasm] | several | - | NZ_NNSR01000013_1_35 | -
Cadmium (+2) transport in via permease (no H+) | Cadmium [periplasm] → Cadmium [cytosol] | several | - | NZ_NNSR01000069_1_23 | -
Cobalt II transport via ABC system periplasm I | ATP [cytosol] + H2O [cytosol] + Co2+ [periplasm] → ADP [cytosol] + Co2+ [cytosol] + H+ [cytosol] + Phosphate [cytosol] | several | - | NZ_NNSR01000072_1_9 | -
Cobalt (Co+2) transport out via proton antiport (periplasm) | Co2+ [cytosol] + H+ [periplasm] → H+ [cytosol] + Co2+ [periplasm] | several | - | NZ_NNSR01000013_1_35 | -
Cobalt transport in via permease (no H+) | Co2+ [periplasm] → Co2+ [cytosol] | several | - | NZ_NNSR01000069_1_23 | -
Iron (II) transport via ABC system (periplasm) | ATP [cytosol] + H2O [cytosol] + Fe2+ [periplasm] → ADP [cytosol] + Fe2+ [cytosol] + H+ [cytosol] + Phosphate [cytosol] | several | - | NZ_NNSR01000028_1_22 | -
Iron (Fe+2) transport out via proton antiport (periplasm) | Fe2+ [cytosol] + H+ [periplasm] → H+ [cytosol] + Fe2+ [periplasm] | several | - | NZ_NNSR01000013_1_35 | -
Iron (+2) transport in via permease (no H+) | Fe2+ [periplasm] → Fe2+ [cytosol] | several | - | NZ_NNSR01000069_1_23 | -
Ferroxidase | 4 Fe2+ + 4 H+ + O2 → 4 Fe3+ + 2 H2O | periplasm | 1.16.3.1 | - | -
Manganese (Mn+2) transport out via proton antiport (periplasm) | Mn2+ [cytosol] + H+ [periplasm] → H+ [cytosol] + Mn2+ [periplasm] | several | - | NZ_NNSR01000013_1_35 | -
Manganese transport in via permease (no H+) | Mn2+ [periplasm] → Mn2+ [cytosol] | several | - | NZ_NNSR01000069_1_23 | -
Manganese Mn2 transport via ABC system periplasm | ATP [cytosol] + H2O [cytosol] + Mn2+ [periplasm] → ADP [cytosol] + H+ [cytosol] + Mn2+ [cytosol] + Phosphate [cytosol] | several | 3.6.3.35 | NZ_NNSR01000046_1_50 or (NZ_NNSR01000072_1_44 and NZ_NNSR01000072_1_45 and NZ_NNSR01000072_1_46) | -
Nickle (Ni+2) transport out via proton antiport (periplasm) | Nickel [cytosol] + H+ [periplasm] → H+ [cytosol] + Nickel [periplasm] | several | - | NZ_NNSR01000013_1_35 | -
Nickel (+2) transport in via permease (no H+) | Nickel [periplasm] → Nickel [cytosol] | several | - | - | -
Nickel transport via ABC system (uptake, periplasm) | ATP [cytosol] + H2O [cytosol] + Nickel [periplasm] → ADP [cytosol] + H+ [cytosol] + Nickel [cytosol] + Phosphate [cytosol] | several | 3.6.3.24 | - | -
Zinc (Zn+2) ABC transporter, efflux (periplasm) | ATP [cytosol] + H2O [cytosol] + Zinc [cytosol] → ADP [cytosol] + H+ [cytosol] + Phosphate [cytosol] + Zinc [periplasm] | several | 3.6.3.5 | NZ_NNSR01000038_1_48 | -
Zinc transport in via permease (no H+) | Zinc [periplasm] → Zinc [cytosol] | several | - | NZ_NNSR01000069_1_23 | -
Zinc (Zn+2) transport out via proton antiport (periplasm) | Zinc [cytosol] + H+ [periplasm] → H+ [cytosol] + Zinc [periplasm] | several | - | NZ_NNSR01000013_1_35 | -
Zinc (Zn+2) transport via ABC system (periplasm) | ATP [cytosol] + H2O [cytosol] + Zinc [periplasm] → ADP [cytosol] + H+ [cytosol] + Phosphate [cytosol] + Zinc [cytosol] | several | 3.6.3.5 | NZ_NNSR01000072_1_45 or (NZ_NNSR01000072_1_44 and NZ_NNSR01000072_1_45 and NZ_NNSR01000072_1_46) | -

Subsystem: Inorganic Ion Transport and Metabolism